One subsystem of AGORA2 Escherichia coli Jurua 20 10, a genome-scale metabolic model of Escherichia coli Jurua 20 10, version 2.01: 3 reactions and 1 gene.

- 3-Fluorocyclohexadiene-cis,cis-1,2-diol-1-carboxylate + NAD+ → 3-Fluorocatechol + CO2 + NADH in the cytosol. 3-fluorocyclohexadiene-cis,cis-1,2-diol-1-carboxylate:NAD+oxidoreductase (decarboxylating), encoded by WP_000347652.1.
- 4-Fluorocyclohexadiene-cis,cis-1,2-diol-1-carboxylate + NAD+ ⇌ 4-Fluorocatechol + CO2 + NADH in the cytosol. 4-fluorocyclohexadiene-cis,cis-1,2-diol-1-carboxylate:NAD+oxidoreductase (decarboxylating), encoded by WP_000347652.1.
- 5-Fluorocyclohexadiene-cis,cis-1,2-diol-1-carboxylate + NAD+ ⇌ 4-Fluorocatechol + CO2 + NADH in the cytosol. 5-Fluorocyclohexadiene-cis,cis-1,2-diol-1-carboxylate:NAD+oxidoreductase (decarboxylating), encoded by WP_000347652.1.

Subsystem: Fluorobenzoate degradation